Fatty acid biosynthesis in Streptomyces leeuwenhoekii
Subsystem of KBase model GCF_001013905.1, a genome-scale metabolic model of Streptomyces leeuwenhoekii. It holds 36 reactions and 70 genes.
The model file names no subsystems; reactions are grouped by the subsystem or pathway that their identifiers have in BiGG, VMH, KEGG or MetaCyc, so a group may be only a fragment of its pathway.

1. Butyryl-[acyl-carrier protein]:malonyl-CoA C-acyltransferase(decarboxylating, oxoacyl- and enoyl-reducing and thioester-hydrolysing) (rxn05353_c0), EC 1.3.1.10
   NADPH + 2 H+ + But-2-enoyl-[acyl-carrier protein] => NADP + Butyryl-ACP  (cytosol)
   Genes: ABM27_RS13705

2. butyryl-[acyl-carrier protein]:malonyl-[acyl-carrier-protein] C-acyltransferase (decarboxylating) (rxn05346_c0), EC 2.3.1.179, 2.3.1.180, 2.3.1.41
   Butyryl-ACP + Malonyl-acyl-carrierprotein- => CO2 + 3-Oxohexanoyl-[acp] + ACP  (cytosol)
   Genes: ABM27_RS25235 and ABM27_RS05890 and ABM27_RS07180 and ABM27_RS02870 and ABM27_RS25245

3. (3R)-3-Hydroxyhexanoyl-[acyl-carrier-protein]:NADP+ oxidoreductase (rxn05337_c0), EC 1.1.1.100, 2.3.1.85, 2.3.1.86
   NADP + D-3-Hydroxyhexanoyl-[acp] <=> NADPH + 3-Oxohexanoyl-[acp]  (cytosol)
   Genes: ABM27_RS30190 and ABM27_RS09930 and ABM27_RS32300 and ABM27_RS02145 and ABM27_RS29970 and ABM27_RS21030 and ABM27_RS19780 and ABM27_RS16660 and ABM27_RS24155 and ABM27_RS27685 and ABM27_RS33225 and ABM27_RS14390 and ABM27_RS30000 and ABM27_RS02420 and ABM27_RS01905 and ABM27_RS02460 and ABM27_RS04020 and ABM27_RS03770

4. [Acyl-carrier-protein] acetyltransferase (rxn05458_c0)
   CoA + H+ + hexadecanoyl-acp <=> Palmitoyl-CoA + ACP  (cytosol)
   Genes: ABM27_RS35150 and ABM27_RS32555 and ABM27_RS06355 and ABM27_RS05915 and ABM27_RS08375 and ABM27_RS31880 and ABM27_RS02110 and ABM27_RS35145 and ABM27_RS31870 and ABM27_RS34910 and ABM27_RS12130 and ABM27_RS02300 and ABM27_RS35100 and ABM27_RS31875 and ABM27_RS03070 and ABM27_RS25250 and ABM27_RS06340 and ABM27_RS31890 and ABM27_RS32575 and ABM27_RS02905 and ABM27_RS32530 and ABM27_RS07265 and ABM27_RS32565

5. Malonyl-CoA:[acyl-carrier-protein] S-malonyltransferase (rxn05465_c0), EC 2.3.1.39, 2.3.1.85, 2.3.1.86
   H+ + Malonyl-CoA + ACP <=> CoA + Malonyl-acyl-carrierprotein-  (cytosol)
   Genes: ABM27_RS35150 and ABM27_RS32555 and ABM27_RS06355 and ABM27_RS05915 and ABM27_RS08375 and ABM27_RS31880 and ABM27_RS02110 and ABM27_RS35145 and ABM27_RS31870 and ABM27_RS12130 and ABM27_RS34910 and ABM27_RS02300 and ABM27_RS35100 and ABM27_RS31875 and ABM27_RS03070 and ABM27_RS25250 and ABM27_RS06340 and ABM27_RS31890 and ABM27_RS32575 and ABM27_RS32530 and ABM27_RS02905 and ABM27_RS07265 and ABM27_RS32565

6. hexanoyl-[acyl-carrier protein]:malonyl-[acyl-carrier-protein] C-acyltransferase (decarboxylating) (rxn05350_c0), EC 2.3.1.179, 2.3.1.180, 2.3.1.41
   H+ + Hexanoyl-ACP + Malonyl-acyl-carrierprotein- => CO2 + 3-oxooctanoyl-acp + ACP  (cytosol)
   Genes: ABM27_RS25235 and ABM27_RS05890 and ABM27_RS07180 and ABM27_RS02870 and ABM27_RS25245

7. (3R)-3-Hydroxyoctanoyl-[acyl-carrier-protein]:NADP+ oxidoreductase (rxn05341_c0), EC 1.1.1.100, 2.3.1.85, 2.3.1.86
   NADP + (R)-3-Hydroxyoctanoyl-[acyl-carrier protein] <=> NADPH + H+ + 3-oxooctanoyl-acp  (cytosol)
   Genes: ABM27_RS30190 and ABM27_RS09930 and ABM27_RS32300 and ABM27_RS29970 and ABM27_RS02145 and ABM27_RS21030 and ABM27_RS19780 and ABM27_RS24155 and ABM27_RS27685 and ABM27_RS33225 and ABM27_RS14390 and ABM27_RS30000 and ABM27_RS02420 and ABM27_RS01905 and ABM27_RS02460 and ABM27_RS16660 and ABM27_RS04020 and ABM27_RS03770

8. acetyl-CoA:[acyl-carrier-protein] S-acetyltransferase (rxn05349_c0), EC 2.3.1.179, 2.3.1.180, 2.3.1.38
   Acetyl-CoA + ACP <=> CoA + Acetyl-ACP  (cytosol)
   Genes: ABM27_RS25235 and ABM27_RS05890 and ABM27_RS07180 and ABM27_RS02870 and ABM27_RS25245

9. Acyl-[acyl-carrier-protein]:malonyl-[acyl-carrier-protein] C-acyltransferase (decarboxylating) (rxn05347_c0), EC 2.3.1.179, 2.3.1.180, 2.3.1.41
   Malonyl-acyl-carrierprotein- + Acetyl-ACP => CO2 + Acetoacetyl-ACP + ACP  (cytosol)
   Genes: ABM27_RS25235 and ABM27_RS05890 and ABM27_RS07180 and ABM27_RS02870 and ABM27_RS25245

10. (3R)-3-Hydroxybutanoyl-[acyl-carrier protein]:NADP+ oxidoreductase (rxn05339_c0), EC 1.1.1.100, 2.3.1.85, 2.3.1.86
   NADP + (R)-3-Hydroxybutanoyl-[acyl-carrier protein] <=> NADPH + Acetoacetyl-ACP  (cytosol)
   Genes: ABM27_RS03770 and ABM27_RS30190 and ABM27_RS02145 and ABM27_RS29970 and ABM27_RS09930 and ABM27_RS32300 and ABM27_RS21030 and ABM27_RS19780 and ABM27_RS24155 and ABM27_RS33225 and ABM27_RS14390 and ABM27_RS30000 and ABM27_RS27685 and ABM27_RS01905 and ABM27_RS02420 and ABM27_RS02460 and ABM27_RS04020 and ABM27_RS16660

11. fatty-acyl-ACP synthase (n-C14:0ACP), mitochondrial (rxn09436_c0)
   H2O + 2 NADP + CO2 + Myristoyl-ACP + ACP => 2 NADPH + 2 H+ + Dodecanoyl-ACP + Malonyl-acyl-carrierprotein-  (cytosol)

12. dodecanoyl-[acyl-carrier-protein]:malonyl-[acyl-carrier-protein] C-acyltransferase (decarboxylating) (rxn05345_c0), EC 2.3.1.179, 2.3.1.180, 2.3.1.41
   Dodecanoyl-ACP + Malonyl-acyl-carrierprotein- => CO2 + 3-oxotetradecanoyl-acp + ACP  (cytosol)
   Genes: ABM27_RS25235 and ABM27_RS05890 and ABM27_RS07180 and ABM27_RS02870 and ABM27_RS25245

13. (3R)-3-Hydroxytetradecanoyl-[acyl-carrier-protein]:NADP+ oxidoreductase (rxn05342_c0), EC 1.1.1.100, 2.3.1.85, 2.3.1.86
   NADP + HMA <=> NADPH + 3-oxotetradecanoyl-acp  (cytosol)
   Genes: ABM27_RS30190 and ABM27_RS09930 and ABM27_RS32300 and ABM27_RS02145 and ABM27_RS29970 and ABM27_RS21030 and ABM27_RS19780 and ABM27_RS16660 and ABM27_RS24155 and ABM27_RS27685 and ABM27_RS33225 and ABM27_RS14390 and ABM27_RS30000 and ABM27_RS02420 and ABM27_RS01905 and ABM27_RS02460 and ABM27_RS04020 and ABM27_RS03770

14. Decanoyl-[acyl-carrier protein]:malonyl-[acyl-carrier-protein] C-acyltransferase (decarboxylating) (rxn05348_c0), EC 2.3.1.179, 2.3.1.180, 2.3.1.41
   Decanoyl-ACP + Malonyl-acyl-carrierprotein- => CO2 + 3-oxododecanoyl-acp + ACP  (cytosol)
   Genes: ABM27_RS25235 and ABM27_RS05890 and ABM27_RS07180 and ABM27_RS02870 and ABM27_RS25245

15. (3R)-3-Hydroxydodecanoyl-[acyl-carrier-protein]:NADP+ oxidoreductase (rxn05340_c0), EC 1.1.1.100, 2.3.1.85, 2.3.1.86
   NADP + D-3-Hydroxydodecanoyl-[acp] <=> NADPH + 3-oxododecanoyl-acp  (cytosol)
   Genes: ABM27_RS03770 and ABM27_RS30190 and ABM27_RS02145 and ABM27_RS29970 and ABM27_RS32300 and ABM27_RS16660 and ABM27_RS09930 and ABM27_RS19780 and ABM27_RS24155 and ABM27_RS27685 and ABM27_RS14390 and ABM27_RS30000 and ABM27_RS33225 and ABM27_RS01905 and ABM27_RS02420 and ABM27_RS02460 and ABM27_RS04020 and ABM27_RS21030

16. Tetradecanoyl-[acyl-carrier protein]:malonyl-[acyl-carrier-protein] C-acyltransferase (decarboxylating) (rxn05344_c0), EC 2.3.1.179, 2.3.1.180, 2.3.1.41
   Myristoyl-ACP + Malonyl-acyl-carrierprotein- => CO2 + 3-oxohexadecanoyl-acp + ACP  (cytosol)
   Genes: ABM27_RS25235 and ABM27_RS05890 and ABM27_RS07180 and ABM27_RS02870 and ABM27_RS25245

17. (3R)-3-Hydroxypalmitoyl-[acyl-carrier-protein]:NADP+ oxidoreductase (rxn05336_c0), EC 1.1.1.100, 2.3.1.85, 2.3.1.86
   NADP + R-3-hydroxypalmitoyl-acyl-carrierprotein- <=> NADPH + 3-oxohexadecanoyl-acp  (cytosol)
   Genes: ABM27_RS03770 and ABM27_RS30190 and ABM27_RS02145 and ABM27_RS29970 and ABM27_RS09930 and ABM27_RS32300 and ABM27_RS21030 and ABM27_RS19780 and ABM27_RS24155 and ABM27_RS33225 and ABM27_RS14390 and ABM27_RS30000 and ABM27_RS27685 and ABM27_RS01905 and ABM27_RS02420 and ABM27_RS02460 and ABM27_RS04020 and ABM27_RS16660

18. Octanoyl-[acyl-carrier protein]:malonyl-[acyl-carrier-protein] C-acyltransferase (decarboxylating) (rxn05343_c0), EC 2.3.1.179, 2.3.1.180, 2.3.1.41
   Octanoyl-ACP + Malonyl-acyl-carrierprotein- => CO2 + 3-oxodecanoyl-acp + ACP  (cytosol)
   Genes: ABM27_RS25235 and ABM27_RS05890 and ABM27_RS07180 and ABM27_RS02870 and ABM27_RS25245

19. (3R)-3-Hydroxydecanoyl-[acyl-carrier-protein]:NADP+ oxidoreductase (rxn05338_c0), EC 1.1.1.100, 2.3.1.85, 2.3.1.86
   NADP + (R)-3-Hydroxydecanoyl-[acyl-carrier protein] <=> NADPH + H+ + 3-oxodecanoyl-acp  (cytosol)
   Genes: ABM27_RS30190 and ABM27_RS09930 and ABM27_RS32300 and ABM27_RS29970 and ABM27_RS02145 and ABM27_RS21030 and ABM27_RS19780 and ABM27_RS24155 and ABM27_RS27685 and ABM27_RS33225 and ABM27_RS30000 and ABM27_RS14390 and ABM27_RS02420 and ABM27_RS01905 and ABM27_RS02460 and ABM27_RS16660 and ABM27_RS04020 and ABM27_RS03770

20. biotin-carboxyl-carrier-protein:carbon-dioxide ligase (ADP-forming) (rxn06672_c0), EC 6.3.4.14
   ATP + H2CO3 + Holo-[carboxylase] <=> ADP + Phosphate + H+ + Carboxybiotin-carboxyl-carrier protein  (cytosol)
   Genes: ABM27_RS14960

21. Dodecanoyl-[acyl-carrier protein]:malonyl-CoA C-acyltransferase(decarboxylating, oxoacyl- and enoyl-reducing) (rxn05324_c0), EC 1.3.1.9, 2.3.1.86
   NADH + 2 H+ + (2E)-Dodecenoyl-[acp] => NAD + Dodecanoyl-ACP  (cytosol)
   Genes: ABM27_RS27770

22. Tetradecanoyl-[acyl-carrier protein]:malonyl-CoA C-acyltransferase(decarboxylating, oxoacyl- and enoyl-reducing and thioester-hydrolysing) (rxn05351_c0), EC 1.3.1.10, 2.3.1.85
   NADPH + 2 H+ + (2E)-Tetradecenoyl-[acp] => NADP + Myristoyl-ACP  (cytosol)
   Genes: ABM27_RS13705

23. Decanoyl-[acyl-carrier protein]:malonyl-CoA C-acyltransferase(decarboxylating, oxoacyl- and enoyl-reducing) (rxn05327_c0), EC 1.3.1.9, 2.3.1.86
   NADH + 2 H+ + (2E)-Decenoyl-[acp] => NAD + Decanoyl-ACP  (cytosol)
   Genes: ABM27_RS27770

24. Decanoyl-[acyl-carrier protein]:malonyl-CoA C-acyltransferase(decarboxylating, oxoacyl- and enoyl-reducing and thioester-hydrolysing) (rxn05356_c0), EC 1.3.1.10, 2.3.1.85
   NADPH + 2 H+ + (2E)-Decenoyl-[acp] => NADP + Decanoyl-ACP  (cytosol)
   Genes: ABM27_RS13705

25. Butyryl-[acyl-carrier protein]:malonyl-CoA C-acyltransferase(decarboxylating, oxoacyl- and enoyl-reducing) (rxn05322_c0), EC 1.3.1.9, 2.3.1.86
   NADH + 2 H+ + But-2-enoyl-[acyl-carrier protein] => NAD + Butyryl-ACP  (cytosol)
   Genes: ABM27_RS27770

26. rxn07579 (rxn07579_c0), EC 1.3.1.-, 1.3.1.9
   NADH + H+ + (2E)-Octadecenoyl-[acp] <=> NAD + Stearoyl-[acyl-carrier protein]  (cytosol)
   Genes: ABM27_RS27770

27. fatty-acid--CoA ligase (hexadecenoate), peroxisomal (rxn09450_c0)
   ATP + CoA + hexadecenoate => PPi + AMP + Hexadecenoyl-CoA  (cytosol)
   Genes: ABM27_RS31810 and ABM27_RS04095 and ABM27_RS33755 and ABM27_RS25020 and ABM27_RS07315 and ABM27_RS26230 and ABM27_RS29945 and ABM27_RS16650 and ABM27_RS33280 and ABM27_RS23770 and ABM27_RS18910 and ABM27_RS31815 and ABM27_RS05975 and ABM27_RS05665 and ABM27_RS33235 and ABM27_RS05940 and ABM27_RS24565 and ABM27_RS08550 and ABM27_RS28305 and ABM27_RS33375 and ABM27_RS02910

28. Hexanoyl-[acyl-carrier protein]:oxoacyl- and enoyl-reducing and thioester-hydrolysing) (rxn05357_c0), EC 1.3.1.10, 1.3.1.39, 2.3.1.85
   NADPH + H+ + (2E)-Hexenoyl-[acp] => NADP + Hexanoyl-ACP  (cytosol)
   Genes: ABM27_RS13705

29. Octanoyl-[acyl-carrier protein]:malonyl-CoA C-acyltransferase(decarboxylating, oxoacyl- and enoyl-reducing) (rxn05325_c0), EC 1.3.1.9, 2.3.1.86
   NADH + H+ + (2E)-Octenoyl-[acp] => NAD + Octanoyl-ACP  (cytosol)
   Genes: ABM27_RS27770

30. Palmitate:CoA ligase (AMP-forming) (rxn00947_c0), EC 6.2.1.3
   ATP + CoA + Palmitate => PPi + AMP + H+ + Palmitoyl-CoA  (cytosol)
   Genes: ABM27_RS31810 and ABM27_RS04095 and ABM27_RS33755 and ABM27_RS25020 and ABM27_RS07315 and ABM27_RS26230 and ABM27_RS29945 and ABM27_RS16650 and ABM27_RS33280 and ABM27_RS23770 and ABM27_RS18910 and ABM27_RS31815 and ABM27_RS05975 and ABM27_RS05665 and ABM27_RS33235 and ABM27_RS05940 and ABM27_RS24565 and ABM27_RS08550 and ABM27_RS28305 and ABM27_RS33375 and ABM27_RS02910

31. Hexadecanoyl-[acyl-carrier protein:malonyl-CoA C-acyltransferase(decarboxylating, oxoacyl- and enoyl-reducing and thioester-hydrolysing) (rxn05354_c0), EC 1.3.1.10, 2.3.1.85
   NADPH + H+ + (2E)-Hexadecenoyl-[acp] => NADP + hexadecanoyl-acp  (cytosol)
   Genes: ABM27_RS13705

32. Dodecanoyl-[acyl-carrier protein]: malonyl-CoA C-acyltransferase(decarboxylating, oxoacyl- and enoyl-reducing and thioester-hydrolysing) (rxn05355_c0), EC 1.3.1.10, 1.3.1.39, 2.3.1.85
   NADPH + 2 H+ + (2E)-Dodecenoyl-[acp] => NADP + Dodecanoyl-ACP  (cytosol)
   Genes: ABM27_RS13705

33. Hexadecanoyl-[acyl-carrier protein]:malonyl-CoA C-acyltransferase(decarboxylating, oxoacyl- and enoyl-reducing) (rxn05328_c0), EC 1.3.1.9, 2.3.1.86
   NADH + H+ + (2E)-Hexadecenoyl-[acp] => NAD + hexadecanoyl-acp  (cytosol)
   Genes: ABM27_RS27770

34. Tetradecanoyl-[acyl-carrier protein]:malonyl-CoA C-acyltransferase(decarboxylating, oxoacyl- and enoyl-reducing) (rxn05323_c0), EC 1.3.1.9, 2.3.1.86
   NADH + 2 H+ + (2E)-Tetradecenoyl-[acp] => NAD + Myristoyl-ACP  (cytosol)
   Genes: ABM27_RS27770

35. Octanoyl-[acyl-carrier protein]:malonyl-CoA C-acyltransferase(decarboxylating, oxoacyl- and enoyl-reducing and thioester-hydrolysing) (rxn05352_c0), EC 1.3.1.10, 1.3.1.39, 2.3.1.85
   NADPH + H+ + (2E)-Octenoyl-[acp] => NADP + Octanoyl-ACP  (cytosol)
   Genes: ABM27_RS13705

36. Hexanoyl-[acyl-carrier protein]:malonyl-CoA C-acyltransferase(decarboxylating, oxoacyl- and enoyl-reducing) (rxn05326_c0), EC 1.3.1.9, 2.3.1.86
   NADH + H+ + (2E)-Hexenoyl-[acp] => NAD + Hexanoyl-ACP  (cytosol)
   Genes: ABM27_RS27770